Lipopolysaccharide Biosynthesis / Recycling in Burkholderia gladioli
Subsystem of KBase model GCF_000959725.1, a genome-scale metabolic model of Burkholderia gladioli. It holds 10 reactions.
The model file names no subsystems; reactions are grouped by the subsystem or pathway that their identifiers have in BiGG, VMH, KEGG or MetaCyc, so a group may be only a fragment of its pathway.

1. LPS heptose kinase I (LPS core synthesis) (rxn08708_c0)
   ATP + heptosyl-heptosyl-kdo2-lipidA -> ADP + 4 H+ + phospho-heptosyl-heptosyl-kdo2-lipidA  (cytosol)

2. heptosyltransferase III (LPS core synthesis) (rxn08712_c0)
   ADP-L-glycero-D-manno-heptose + phospho-heptosyl-heptosyl-kdo2-lipidA -> ADP + heptosyl-phospho-heptosyl-heptosyl-kdo2-lipidA  (cytosol)

3. LPS heptose kinase II (LPS core synthesis) (rxn08709_c0)
   ATP + heptosyl-phospho-heptosyl-heptosyl-kdo2-lipidA -> ADP + H+ + phospho-heptosyl-phospho-heptosyl-heptosyl-kdo2-lipidA  (cytosol)

4. 3-deoxy-D-manno-octulosonic acid transferase III (LPS core biosynthesis) (rxn08954_c0)
   CMP-KDO + phospho-heptosyl-phospho-heptosyl-heptosyl-kdo2-lipidA -> CMP + H+ + kdo-phospho-heptosyl-phospho-heptosyl-heptosyl-kdo2-lipidA  (cytosol)

5. rhamnosyltransferase I (LPS core biosynthesis) (rxn09225_c0)
   4 H+ + dTDP-rhamnose + kdo-phospho-heptosyl-phospho-heptosyl-heptosyl-kdo2-lipidA -> dTDP + inner core oligosaccharide lipid A  (cytosol)

6. glucosyltransferase I (LPS core synthesis) (rxn08618_c0)
   UDP-glucose + inner core oligosaccharide lipid A -> UDP + 4 H+ + glucosyl-inner core oligosaccharide lipid A  (cytosol)

7. galactosyltransferase I (LPS core synthesis) (rxn08583_c0)
   UDP-glucose + glucosyl-inner core oligosaccharide lipid A -> UDP + galactosyl-glucosyl-inner core oligosaccharide lipid A  (cytosol)

8. glucosyltransferase II (LPS core synthesis) (rxn08619_c0)
   UDP-glucose + galactosyl-glucosyl-inner core oligosaccharide lipid A -> UDP + glucosyl-galactosyl-glucosyl-inner core oligosaccharide lipid A  (cytosol)

9. glucosyltransferase III (LPS core synthesis) (rxn08620_c0)
   UDP-glucose + glucosyl-galactosyl-glucosyl-inner core oligosaccharide lipid A -> UDP + glucosyl-glucosyl-galactosyl-glucosyl-inner core oligosaccharide lipid A  (cytosol)

10. heptosyltransferase IV (LPS core synthesis) (rxn08713_c0)
   ADP-L-glycero-D-manno-heptose + glucosyl-glucosyl-galactosyl-glucosyl-inner core oligosaccharide lipid A -> ADP + core oligosaccharide lipid A  (cytosol)